TCA cycle VI (Helicobacter) in an organism or community that the file does not name
Subsystem of GCF_000154205.1_ASM15420v1_genomic (zimmmermann-kogadeeva-group/GEMsembler), a genome-scale metabolic model of an organism or community that the file does not name. It holds 26 reactions and 10 genes.

- O2 + L-Malate => Oxaloacetate + H2O2 in the cytosol. (S)-Malate:oxygen oxidoreductase (EC 1.1.5.4, 1.1.3.3), no gene assigned. KEGG R00360; MetaNetX MNXR101715.
- H2O + Acetyl-CoA + Oxaloacetate => H+ + CoA + Citrate in the cytosol. acetyl-CoA:oxaloacetate C-acetyltransferase (thioester-hydrolysing) (EC 2.3.3.16, 2.3.3.1, 4.1.3.7), encoded by NZ_DS362220.1_2949_4418 or NZ_DS362242.1_130481_129141. KEGG R00351; MetaNetX MNXR96920.
- Citrate <=> Isocitrate in the cytosol. citrate hydroxymutase (EC 4.2.1.3, 4.2.1.4), encoded by NZ_DS362242.1_133814_131667. KEGG R01324; MetaNetX MNXR95384.
- NADP + Isocitrate => CO2 + 2-Oxoglutarate + NADPH in the cytosol. Isocitrate:NADP+ oxidoreductase (decarboxylating) (EC 1.1.1.42), encoded by NZ_DS362242.1_131651_130515. KEGG R00267; MetaNetX MNXR100781.
- CO2 + H+ + Succinyl-CoA + 2 Reducedferredoxin <=> 2-Oxoglutarate + CoA + 2 Oxidizedferredoxin in the cytosol. 2-oxoglutarate synthase (EC 1.2.7.3, 1.2.7.9), encoded by NZ_DS362248.1_292204_293997 and NZ_DS362248.1_294148_295128.
- NADP + Isocitrate <=> H+ + NADPH + Oxalosuccinate in the cytosol. Isocitrate:NADP+ oxidoreductase (decarboxylating) (EC 1.1.1.42), encoded by NZ_DS362242.1_131651_130515. KEGG R01899; MetaNetX MNXR105340.
- H+ + Oxalosuccinate => CO2 + 2-Oxoglutarate in the cytosol. oxalosuccinate carboxy-lyase (2-oxoglutarate-forming) (EC 1.1.1.42), encoded by NZ_DS362242.1_131651_130515. KEGG R00268; MetaNetX MNXR105305.
- NADP + D-threo-Isocitric acid <=> H+ + NADPH + Oxalosuccinate in the cytosol. Isocitrate:NADP+ oxidoreductase (EC 1.1.1.42), encoded by NZ_DS362242.1_131651_130515.
- NADP + D-erythro-Isocitric acid <=> H+ + NADPH + Oxalosuccinate in the cytosol. Isocitrate:NADP+ oxidoreductase (EC 1.1.1.42), encoded by NZ_DS362242.1_131651_130515.
- Isocitrate <=> H2O + cis-Aconitate in the cytosol. isocitrate hydro-lyase (cis-aconitate-forming) (EC 4.2.1.3, 4.2.1.4), encoded by NZ_DS362242.1_133814_131667. KEGG R01900; MetaNetX MNXR95387.
- Citrate <=> H2O + cis-Aconitate in the cytosol. citrate hydro-lyase (cis-aconitate-forming) (EC 4.2.1.3, 4.2.1.4), encoded by NZ_DS362242.1_133814_131667. KEGG R01325; MetaNetX MNXR95386.
- D-threo-Isocitric acid <=> H2O + cis-Aconitate in the cytosol. isocitrate hydro-lyase (cis-aconitate-forming) (EC 4.2.1.3, 4.2.1.4), encoded by NZ_DS362242.1_133814_131667.
- D-erythro-Isocitric acid <=> H2O + cis-Aconitate in the cytosol. isocitrate hydro-lyase (cis-aconitate-forming) (EC 4.2.1.3, 4.2.1.4), encoded by NZ_DS362242.1_133814_131667.
- Citrate <=> D-threo-Isocitric acid in the cytosol. citrate hydroxymutase (EC 4.2.1.3, 4.2.1.4), encoded by NZ_DS362242.1_133814_131667.
- NADP + D-threo-Isocitric acid => CO2 + 2-Oxoglutarate + NADPH in the cytosol. Isocitrate:NADP+ oxidoreductase (decarboxylating) (EC 1.1.1.42), encoded by NZ_DS362242.1_131651_130515.
- Citrate <=> D-erythro-Isocitric acid in the cytosol. citrate hydroxymutase (EC 4.2.1.3, 4.2.1.4), encoded by NZ_DS362242.1_133814_131667.
- NADP + D-erythro-Isocitric acid => CO2 + 2-Oxoglutarate + NADPH in the cytosol. Isocitrate:NADP+ oxidoreductase (decarboxylating) (EC 1.1.1.42), encoded by NZ_DS362242.1_131651_130515.
- L-Malate <=> H2O + Fumarate in the cytosol. (S)-malate hydro-lyase (fumarate-forming) (EC 4.2.1.2), encoded by NZ_DS362220.1_386661_385036. KEGG R01082; MetaNetX MNXR99705.
- Fumarate + Menaquinol 8 => Succinate + Menaquinone 8 in the cytosol. fumarate reductase (EC 1.3.5.1), encoded by NZ_DS362235.1_26563_25010 or NZ_DS362248.1_406999_408930.
- Fumarate [cytosol] + mql7 [extracellular space] <=> Succinate [cytosol] + Menaquinone 7 [extracellular space]. succinate dehydrogenase (menaquinol 7:0 proton) (EC 1.3.5.1), encoded by NZ_DS362235.1_26563_25010 or NZ_DS362248.1_406999_408930.
- L-Malate + Menaquinone 8 => Oxaloacetate + Menaquinol 8 in the cytosol. Malate dehydrogenase (menaquinone 8 as acceptor) (EC 1.1.5.4, 1.1.3.3), no gene assigned.
- Fumarate + 2-Demethylmenaquinol 8 => Succinate + 2-Demethylmenaquinone 8 in the cytosol. fumarate reductase (EC 1.3.5.1), encoded by NZ_DS362235.1_26563_25010 or NZ_DS362248.1_406999_408930.
- Fumarate + Menaquinol6 => Succinate + Menaquinone6 in the cytosol. fumarate reductase (EC 1.3.5.4), encoded by NZ_DS362235.1_26482_25010.
- L-Malate + Menaquinone6 => Oxaloacetate + Menaquinol6 in the cytosol. MDH4 (EC 1.1.5.4, 1.1.3.3), no gene assigned.
- Fumarate [cytosol] + methymenaquinol 7 [extracellular space] => Succinate [cytosol] + methylmenaquinone 7 [extracellular space]. succinate dehydrogenase (methylmenaquinol 7: 0proton) (EC 1.3.5.1), encoded by NZ_DS362235.1_26563_25010 or NZ_DS362248.1_406999_408930.
- L-Malate + Ubiquinone-8 => Oxaloacetate + Ubiquinol-8 in the cytosol. FAD-dependent malate dehydrogenase (EC 1.1.5.4, 1.1.3.3), no gene assigned.

Genes: NZ_DS362242.1_131651_130515, NZ_DS362220.1_2949_4418, NZ_DS362242.1_130481_129141, NZ_DS362220.1_386661_385036, NZ_DS362242.1_133814_131667, NZ_DS362235.1_26563_25010, NZ_DS362248.1_406999_408930, NZ_DS362235.1_26482_25010, NZ_DS362248.1_292204_293997, NZ_DS362248.1_294148_295128